# D-Amino acid metabolism - Chlamydia trachomatis G/11222
KEGG pathway ctq00470
Organism: Chlamydia trachomatis G/11222 (Prokaryotes > Bacteria > Chlamydiota > Chlamydia)
Genes are placed on KEGG's reference pathway by orthology. The organism may not use every step.
Class: Metabolism > Metabolism of other amino acids

[Reactions]
- D-Alanine => D-Alanyl-D-alanine. ATP + 2 D-Alanine <=> ADP + Orthophosphate + D-Alanyl-D-alanine (R01150, EC 6.3.2.4). Catalysed by D-alanine-D-alanine ligase: G11222_04060.
- D-Glutamate => UDP-N-acetylmuramoyl-L-alanyl-D-glutamate. ATP + UDP-N-acetylmuramoyl-L-alanine + D-Glutamate <=> ADP + Orthophosphate + UDP-N-acetylmuramoyl-L-alanyl-D-glutamate (R02783, EC 6.3.2.9). Catalysed by UDP-N-acetylmuramoylalanine--D-glutamate ligase: murD (G11222_04040).
- LL-2,6-Diaminoheptanedioate <=> meso-2,6-Diaminoheptanedioate (R02735, EC 5.1.1.7). Catalysed by diaminopimelate epimerase: dapF (G11222_02230).

[Compounds on the reference map, across all species]
Pyruvate; L-Glutamate; 2-Oxoglutarate; Oxaloacetate; Glycine; L-Alanine; L-Lysine; L-Aspartate; L-Arginine; L-Glutamine; L-Serine; L-Methionine; L-Ornithine; L-Phenylalanine; Acetaldehyde; L-Cysteine; D-Alanine; Putrescine; L-Histidine; L-Proline; Phenylpyruvate; L-Threonine; D-Glutamate; D-Aspartate; 5-Aminopentanoate; 2,5-Dioxopentanoate; D-Ornithine; N-Acetyl-L-glutamate; LL-2,6-Diaminoheptanedioate; meso-2,6-Diaminoheptanedioate; UDP-N-acetylmuramoyl-L-alanyl-D-glutamate; D-Lysine; D-Serine; D-Proline; D-Arginine; D-Cysteine; D-Glutamine; D-Threonine; D-Methionine; D-Alanyl-D-alanine; 5-Amino-2-oxopentanoic acid; Hydroxyproline; 4-Methylthio-2-oxobutanoic acid; Bacitracin; Cadaverine; D-Lombricine; 5-Oxo-D-proline; D-Phenylalanine; N-Phospho-D-lombricine; 6-Amino-2-oxohexanoate; 2-Amino-4-oxopentanoic acid; cis-4-Hydroxy-D-proline; 1-Pyrroline-2-carboxylate; 5-Guanidino-2-oxopentanoate; 5-D-Glutamyl-D-glutamyl-peptide; (2R,4S)-2,4-Diaminopentanoate; O-D-Alanyl-poly(ribitol phosphate); 1-Pyrroline-4-hydroxy-2-carboxylate; D-Alanyl-alanyl-poly(glycerolphosphate); (2R,5S)-2,5-Diaminohexanoate; N-Acetyl-D-phenylalanine; 2-Amino-5-oxohexanoate; Linatine; 2-Oxo-4-hydroxy-5-aminovalerate; Pyrrole-2-carboxylate; D-Histidine; Staphylopine; (2S)-2-Amino-4-{[(1R)-1-carboxy-2-(1H-imidazol-4-yl)ethyl]amino}butanoate; N-Acetyl-D-glutamate

[Related pathways]
- Glycolysis / Gluconeogenesis; Citrate cycle (TCA cycle); Alanine, aspartate and glutamate metabolism; Glycine, serine and threonine metabolism; Cysteine and methionine metabolism; Lysine biosynthesis; Lysine degradation; Arginine and proline metabolism; Peptidoglycan biosynthesis; Pyruvate metabolism
